EMBL GEMs Acetomicrobium hydrogeniformans ATCC BAA 1850: genome-scale metabolic model of Acetomicrobium hydrogeniformans ATCC BAA 1850
Built automatically with CarveMe from the RefSeq genome (Machado et al. 2018, PMID 30192979).

The model has 1329 reactions, 1003 metabolites and 568 genes. Metabolites by compartment: cytosol 737, periplasm 146, extracellular space 120.
The model file names no subsystems; reactions are grouped by the subsystem or pathway that their identifiers have in BiGG, VMH, KEGG or MetaCyc, so a group may be only a fragment of its pathway.

Subsystems (reactions, genes):
- Exchange and demand reactions: 121, 0
- Glycerophospholipid metabolism: 115, 14
- Transport, Inner Membrane: 93, 23
- Cell Envelope Biosynthesis: 92, 26
- Cofactor and Prosthetic Group Biosynthesis: 91, 61
- Nucleotide Salvage Pathway: 81, 44
- Alternate Carbon Metabolism: 76, 62
- Transport: 58, 45
- Transport, Outer Membrane Porin: 58, 2
- Lipopolysaccharide Biosynthesis / Recycling: 49, 22
- Membrane Lipid Metabolism: 33, 8
- Transport, extracellular: 28, 21
- Inorganic Ion Transport and Metabolism: 28, 16
- Tyrosine, Tryptophan, and Phenylalanine Metabolism: 24, 28
- Purine and Pyrimidine Biosynthesis: 23, 24
- Glycolysis / Gluconeogenesis: 22, 28
- Arginine and proline metabolism: 20, 18
- Valine, leucine, and isoleucine metabolism: 15, 16
- Reactions with no subsystem: 14, 11
- Histidine metabolism: 14, 14
- Threonine and Lysine Metabolism: 12, 17
- Cysteine Metabolism: 11, 9
- Methionine Metabolism: 11, 7
- Transport, Outer Membrane: 10, 2
- PHAs Metabolism: 10, 1
- Folate Metabolism: 10, 13
- Aromatic Compound degradation: 9, 3
- Citric Acid Cycle: 8, 9
- Glycine and Serine Metabolism: 8, 11
- Energy Metabolism: 8, 9
- Pyruvate metabolism: 7, 6
- Nitrogen metabolism: 7, 6
- Pentose phosphate pathway: 7, 7
- Central Metabolism: 6, 10
- Vitamins and Cofactor Biosynthesis: 6, 4
- Alanine and Aspartate Metabolism: 6, 10
- Methylglyoxal Metabolism: 6, 4
- Lysine metabolism: 6, 3
- Oxidative Phosphorylation: 6, 5
- Amino acids and related molecules: 6, 7
- Pyrimidine metabolism: 5, 4
- Anaplerotic Reactions: 5, 6
- NAD Metabolism: 5, 2
- Murein Biosynthesis: 4, 4
- Amino Acid Metabolism: 4, 3
- Glutamate metabolism: 4, 4
- Tyrosine metabolism: 3, 1
- Nucleotide Metabolism: 3, 3
- Murein Recycling: 3, 7
- TCA cycle: 3, 3
- Butanoate metabolism: 3, 3
- 4 hydroxyphenylacetate catabolism: 3, 1
- Pyrimidine catabolism: 3, 2
- Fatty acid activation: 3, 1
- Thiamine metabolism: 2, 2
- 1 2 Propanediol Catabolism: 2, 1
- Tryptophan metabolism: 2, 3
- Glycine, serine and threonine metabolism: 2, 5
- Folate biosynthesis: 2, 1
- Riboflavin metabolism: 2, 1
- Fructose and mannose metabolism: 2, 1
- Glyoxylate Metabolism: 2, 0
- Glyoxylate and dicarboxylate metabolism: 2, 2
- Biomass and maintenance functions: 2, 3
- Nucleotides and nucleic acids: 2, 1
- Pentose and glucuronate interconversions: 2, 0
- Glycine, serine, alanine, and threonine metabolism: 2, 2
- Aminosugars metabolism: 1, 0
- Carbohydrate Metabolism: 1, 0
- Alternate Carbon, Butanediol Metabolism: 1, 4
- Pyruvate Met: 1, 1
- Nucleotides: 1, 1
- IMP Biosynthesis: 1, 1
- Starch metabolism: 1, 1
- Other function: 1, 1
- Purine metabolism: 1, 0
- Lysine biosynthesis: 1, 1
- Fatty Acid Degradation: 1, 1
- Fatty Acid Metabolism: 1, 0
- Redox Metabolism: 1, 0
- Methane metabolism: 1, 2
- One carbon pool by folate: 1, 1
- Glycerolipid metabolism: 1, 3
- Glycogen Metabolism: 1, 1
- Calvin cycle/Pentose phosphate pathway: 1, 0
- Channel-type facilitator: 1, 4
- Starch and sucrose metabolism: 1, 2
- Photosynthesis: 1, 1
- Nicotinate and nicotinamide metabolism: 1, 1
- Other: 1, 0
- Valine, leucine and isoleucine degradation: 1, 0
- Photorespiration/Glyoxylate Degredation: 1, 1
- Aromatic Acid Breakdown: 1, 1
- Sulfur metabolism: 1, 0
- Propanoate metabolism: 1, 2
- Vitamin B6 metabolism: 1, 1
- Raffinose Metabolism: 1, 1
- Alanine, aspartate and glutamate metabolism: 1, 1
- Oxidoreduction of electron transfer metabolites: 1, 0
- SUCC transport: 1, 1
- SUC transport: 1, 0
- Sulfur Cysteine and methionine metabolism: 1, 0
- ATP-driven transport: 1, 5
- Aminosugar metabolism: 1, 2

Biomass reaction Biomass reaction: 0.000215957 10-Formyltetrahydrofolate + 0.497466 L-Alanine + 0.000215957 S-Adenosyl-L-methionine + 0.286451 L-Arginine + 0.233442 L-Asparagine + 0.233442 L-Aspartate + 52.4155 ATP + 0.00504062 Calcium + 0.00504062 Chloride + 0.000557809 Coenzyme A + 9.68419e-05 Co2+ + 0.129292 CTP + 0.000686609 Cu2+ + 0.0886878 L-Cysteine + 0.0253397 DATP + 0.0261638 DCTP + 0.0261638 DGTP + 0.0253397 DTTP + 0.000215957 Flavin adenine dinucleotide oxidized + 0.00650293 Fe2+ + 0.00756142 Fe3+ + 0.254849 L-Glutamine + 0.254849 L-Glutamate + 0.59329 Glycine + 0.208303 GTP + 47.0666 H2O + 0.0917461 L-Histidine + 0.281354 L-Isoleucine + 0.189029 Potassium + 0.436303 L-Leucine + 0.332324 L-Lysine + 0.148832 L-Methionine + 0.00840103 Magnesium + 0.000215957 5,10-Methylenetetrahydrofolate + 0.000669178 Mn2+ + 9.68419e-05 Menaquinol 8 + 0.00177318 Nicotinamide adenine dinucleotide + 0.000432883 Nicotinamide adenine dinucleotide phosphate + 0.179414 L-Phenylalanine + 0.214074 L-Proline + 0.000215957 Pyridoxal 5'-phosphate + 0.000215957 Riboflavin + 0.208977 L-Serine + 0.004201 Sulfate + 0.000215957 5,6,7,8-Tetrahydrofolate + 0.000215957 Thiamine diphosphate + 0.245675 L-Threonine + 0.0550478 L-Tryptophan + 0.133541 L-Tyrosine + 0.0968419 Undecaprenyl-diphospho-N-acetylmuramoyl-(N-acetylglucosamine)-L-ala-D-glu-meso-2,6-diaminopimeloyl-D-ala-D-ala + 0.139553 UTP + 0.409798 L-Valine + 0.000330231 Zinc => 52.2462 ADP + 52.2462 H+ + 52.242 Phosphate + 0.749462 Diphosphate